ecModel (SysBioChalmers/EnzymeConstrained_humanModels): Reactions with no subsystem (part 4 of 7)
Organism: Homo sapiens
3224 reactions and 3224 genes.

1396. prot_Q00266_exchange
   → prot_Q00266  (extracellular)
   Genes: MAT1A

1397. prot_Q00526_exchange
   → prot_Q00526  (extracellular)
   Genes: CDK3

1398. prot_Q00532_exchange
   → prot_Q00532  (extracellular)
   Genes: CDKL1

1399. prot_Q00534_exchange
   → prot_Q00534  (extracellular)
   Genes: CDK6

1400. prot_Q00535_exchange
   → prot_Q00535  (extracellular)
   Genes: CDK5

1401. prot_Q00536_exchange
   → prot_Q00536  (extracellular)
   Genes: CDK16

1402. prot_Q00537_exchange
   → prot_Q00537  (extracellular)
   Genes: CDK17

1403. prot_Q00688_exchange
   → prot_Q00688  (extracellular)
   Genes: FKBP3

1404. prot_Q00722_exchange
   → prot_Q00722  (extracellular)
   Genes: PLCB2

1405. prot_Q00796_exchange
   → prot_Q00796  (extracellular)
   Genes: SORD

1406. prot_Q00973_exchange
   → prot_Q00973  (extracellular)
   Genes: B4GALNT1

1407. prot_Q00987_exchange
   → prot_Q00987  (extracellular)
   Genes: MDM2

1408. prot_Q01064_exchange
   → prot_Q01064  (extracellular)
   Genes: PDE1B

1409. prot_Q01415_exchange
   → prot_Q01415  (extracellular)
   Genes: GALK2

1410. prot_Q01432_exchange
   → prot_Q01432  (extracellular)
   Genes: AMPD3

1411. prot_Q01433_exchange
   → prot_Q01433  (extracellular)
   Genes: AMPD2

1412. prot_Q01469_exchange
   → prot_Q01469  (extracellular)
   Genes: FABP5

1413. prot_Q01581_exchange
   → prot_Q01581  (extracellular)
   Genes: HMGCS1

1414. prot_Q01740_exchange
   → prot_Q01740  (extracellular)
   Genes: FMO1

1415. prot_Q01813_exchange
   → prot_Q01813  (extracellular)
   Genes: PFKP

1416. prot_Q01814_exchange
   → prot_Q01814  (extracellular)
   Genes: ATP2B2

1417. prot_Q01968_exchange
   → prot_Q01968  (extracellular)
   Genes: OCRL

1418. prot_Q01970_exchange
   → prot_Q01970  (extracellular)
   Genes: PLCB3

1419. prot_Q01973_exchange
   → prot_Q01973  (extracellular)
   Genes: ROR1

1420. prot_Q01974_exchange
   → prot_Q01974  (extracellular)
   Genes: ROR2

1421. prot_Q02083_exchange
   → prot_Q02083  (extracellular)
   Genes: NAAA

1422. prot_Q02108_exchange
   → prot_Q02108  (extracellular)
   Genes: GUCY1A1

1423. prot_Q02127_exchange
   → prot_Q02127  (extracellular)
   Genes: DHODH

1424. prot_Q02153_exchange
   → prot_Q02153  (extracellular)
   Genes: GUCY1B1

1425. prot_Q02156_exchange
   → prot_Q02156  (extracellular)
   Genes: PRKCE

1426. prot_Q02218_exchange
   → prot_Q02218  (extracellular)
   Genes: OGDH

1427. prot_Q02221_exchange
   → prot_Q02221  (extracellular)
   Genes: COX6A2

1428. prot_Q02252_exchange
   → prot_Q02252  (extracellular)
   Genes: ALDH6A1

1429. prot_Q02318_exchange
   → prot_Q02318  (extracellular)
   Genes: CYP27A1

1430. prot_Q02338_exchange
   → prot_Q02338  (extracellular)
   Genes: BDH1

1431. prot_Q02742_exchange
   → prot_Q02742  (extracellular)
   Genes: GCNT1

1432. prot_Q02750_exchange
   → prot_Q02750  (extracellular)
   Genes: MAP2K1

1433. prot_Q02763_exchange
   → prot_Q02763  (extracellular)
   Genes: TEK

1434. prot_Q02779_exchange
   → prot_Q02779  (extracellular)
   Genes: MAP3K10

1435. prot_Q02790_exchange
   → prot_Q02790  (extracellular)
   Genes: FKBP4

1436. prot_Q02809_exchange
   → prot_Q02809  (extracellular)
   Genes: PLOD1

1437. prot_Q02846_exchange
   → prot_Q02846  (extracellular)
   Genes: GUCY2D

1438. prot_Q02928_exchange
   → prot_Q02928  (extracellular)
   Genes: CYP4A11

1439. prot_Q03013_exchange
   → prot_Q03013  (extracellular)
   Genes: GSTM4

1440. prot_Q03154_exchange
   → prot_Q03154  (extracellular)
   Genes: ACY1

1441. prot_Q03164_exchange
   → prot_Q03164  (extracellular)
   Genes: KMT2A

1442. prot_Q03393_exchange
   → prot_Q03393  (extracellular)
   Genes: PTS

1443. prot_Q03426_exchange
   → prot_Q03426  (extracellular)
   Genes: MVK

1444. prot_Q04446_exchange
   → prot_Q04446  (extracellular)
   Genes: GBE1

1445. prot_Q04759_exchange
   → prot_Q04759  (extracellular)
   Genes: PRKCQ

1446. prot_Q04760_exchange
   → prot_Q04760  (extracellular)
   Genes: GLO1

1447. prot_Q04771_exchange
   → prot_Q04771  (extracellular)
   Genes: ACVR1

1448. prot_Q04828_exchange
   → prot_Q04828  (extracellular)
   Genes: AKR1C1

1449. prot_Q04912_exchange
   → prot_Q04912  (extracellular)
   Genes: MST1R

1450. prot_Q05086_exchange
   → prot_Q05086  (extracellular)
   Genes: UBE3A

1451. prot_Q05193_exchange
   → prot_Q05193  (extracellular)
   Genes: DNM1

1452. prot_Q05209_exchange
   → prot_Q05209  (extracellular)
   Genes: PTPN12

1453. prot_Q05315_exchange
   → prot_Q05315  (extracellular)
   Genes: CLC

1454. prot_Q05329_exchange
   → prot_Q05329  (extracellular)
   Genes: GAD2

1455. prot_Q05397_exchange
   → prot_Q05397  (extracellular)
   Genes: PTK2

1456. prot_Q05469_exchange
   → prot_Q05469  (extracellular)
   Genes: LIPE

1457. prot_Q05513_exchange
   → prot_Q05513  (extracellular)
   Genes: PRKCZ

1458. prot_Q05639_exchange
   → prot_Q05639  (extracellular)
   Genes: EEF1A2

1459. prot_Q05655_exchange
   → prot_Q05655  (extracellular)
   Genes: PRKCD

1460. prot_Q05923_exchange
   → prot_Q05923  (extracellular)
   Genes: DUSP2

1461. prot_Q05932_exchange
   → prot_Q05932  (extracellular)
   Genes: FPGS

1462. prot_Q05D32_exchange
   → prot_Q05D32  (extracellular)
   Genes: CTDSPL2

1463. prot_Q06055_exchange
   → prot_Q06055  (extracellular)
   Genes: ATP5MC2

1464. prot_Q06124_exchange
   → prot_Q06124  (extracellular)
   Genes: PTPN11

1465. prot_Q06136_exchange
   → prot_Q06136  (extracellular)
   Genes: KDSR

1466. prot_Q06187_exchange
   → prot_Q06187  (extracellular)
   Genes: BTK

1467. prot_Q06190_exchange
   → prot_Q06190  (extracellular)
   Genes: PPP2R3A

1468. prot_Q06203_exchange
   → prot_Q06203  (extracellular)
   Genes: PPAT

1469. prot_Q06210_exchange
   → prot_Q06210  (extracellular)
   Genes: GFPT1

1470. prot_Q06278_exchange
   → prot_Q06278  (extracellular)
   Genes: AOX1

1471. prot_Q06418_exchange
   → prot_Q06418  (extracellular)
   Genes: TYRO3

1472. prot_Q06520_exchange
   → prot_Q06520  (extracellular)
   Genes: SULT2A1

1473. prot_Q06587_exchange
   → prot_Q06587  (extracellular)
   Genes: RING1

1474. prot_Q06830_exchange
   → prot_Q06830  (extracellular)
   Genes: PRDX1

1475. prot_Q07002_exchange
   → prot_Q07002  (extracellular)
   Genes: CDK18

1476. prot_Q07326_exchange
   → prot_Q07326  (extracellular)
   Genes: PIGF

1477. prot_Q07343_exchange
   → prot_Q07343  (extracellular)
   Genes: PDE4B

1478. prot_Q07837_exchange
   → prot_Q07837  (extracellular)
   Genes: SLC3A1

1479. prot_Q07864_exchange
   → prot_Q07864  (extracellular)
   Genes: POLE

1480. prot_Q07869_exchange
   → prot_Q07869  (extracellular)
   Genes: PPARA

1481. prot_Q07912_exchange
   → prot_Q07912  (extracellular)
   Genes: TNK2

1482. prot_Q07973_exchange
   → prot_Q07973  (extracellular)
   Genes: CYP24A1

1483. prot_Q08188_exchange
   → prot_Q08188  (extracellular)
   Genes: TGM3

1484. prot_Q08209_exchange
   → prot_Q08209  (extracellular)
   Genes: PPP3CA

1485. prot_Q08257_exchange
   → prot_Q08257  (extracellular)
   Genes: CRYZ

1486. prot_Q08345_exchange
   → prot_Q08345  (extracellular)
   Genes: DDR1

1487. prot_Q08426_exchange
   → prot_Q08426  (extracellular)
   Genes: EHHADH

1488. prot_Q08462_exchange
   → prot_Q08462  (extracellular)
   Genes: ADCY2

1489. prot_Q08477_exchange
   → prot_Q08477  (extracellular)
   Genes: CYP4F3

1490. prot_Q08493_exchange
   → prot_Q08493  (extracellular)
   Genes: PDE4C

1491. prot_Q08499_exchange
   → prot_Q08499  (extracellular)
   Genes: PDE4D

1492. prot_Q08752_exchange
   → prot_Q08752  (extracellular)
   Genes: PPID

1493. prot_Q08828_exchange
   → prot_Q08828  (extracellular)
   Genes: ADCY1

1494. prot_Q08881_exchange
   → prot_Q08881  (extracellular)
   Genes: ITK

1495. prot_Q08AH1_exchange
   → prot_Q08AH1  (extracellular)
   Genes: ACSM1

1496. prot_Q08AH3_exchange
   → prot_Q08AH3  (extracellular)
   Genes: ACSM2A

1497. prot_Q09013_exchange
   → prot_Q09013  (extracellular)
   Genes: DMPK

1498. prot_Q09327_exchange
   → prot_Q09327  (extracellular)
   Genes: MGAT3

1499. prot_Q09328_exchange
   → prot_Q09328  (extracellular)
   Genes: MGAT5

1500. prot_Q09472_exchange
   → prot_Q09472  (extracellular)
   Genes: EP300

1501. prot_Q0VAA5_exchange
   → prot_Q0VAA5  (extracellular)
   Genes: PLCXD2

1502. prot_Q0WX57_exchange
   → prot_Q0WX57  (extracellular)
   Genes: USP17L30

1503. prot_Q0Z7S8_exchange
   → prot_Q0Z7S8  (extracellular)
   Genes: FABP9

1504. prot_Q10469_exchange
   → prot_Q10469  (extracellular)
   Genes: MGAT2

1505. prot_Q10471_exchange
   → prot_Q10471  (extracellular)
   Genes: GALNT2

1506. prot_Q10472_exchange
   → prot_Q10472  (extracellular)
   Genes: GALNT1

1507. prot_Q10586_exchange
   → prot_Q10586  (extracellular)
   Genes: DBP

1508. prot_Q10588_exchange
   → prot_Q10588  (extracellular)
   Genes: BST1

1509. prot_Q10713_exchange
   → prot_Q10713  (extracellular)
   Genes: PMPCA

1510. prot_Q10981_exchange
   → prot_Q10981  (extracellular)
   Genes: FUT2

1511. prot_Q11128_exchange
   → prot_Q11128  (extracellular)
   Genes: FUT5

1512. prot_Q11130_exchange
   → prot_Q11130  (extracellular)
   Genes: FUT7

1513. prot_Q11201_exchange
   → prot_Q11201  (extracellular)
   Genes: ST3GAL1

1514. prot_Q11203_exchange
   → prot_Q11203  (extracellular)
   Genes: ST3GAL3

1515. prot_Q11206_exchange
   → prot_Q11206  (extracellular)
   Genes: ST3GAL4

1516. prot_Q12769_exchange
   → prot_Q12769  (extracellular)
   Genes: NUP160

1517. prot_Q12794_exchange
   → prot_Q12794  (extracellular)
   Genes: HYAL1

1518. prot_Q12797_exchange
   → prot_Q12797  (extracellular)
   Genes: ASPH

1519. prot_Q12851_exchange
   → prot_Q12851  (extracellular)
   Genes: MAP4K2

1520. prot_Q12852_exchange
   → prot_Q12852  (extracellular)
   Genes: MAP3K12

1521. prot_Q12866_exchange
   → prot_Q12866  (extracellular)
   Genes: MERTK

1522. prot_Q12882_exchange
   → prot_Q12882  (extracellular)
   Genes: DPYD

1523. prot_Q12887_exchange
   → prot_Q12887  (extracellular)
   Genes: COX10

1524. prot_Q12891_exchange
   → prot_Q12891  (extracellular)
   Genes: HYAL2

1525. prot_Q12913_exchange
   → prot_Q12913  (extracellular)
   Genes: PTPRJ

1526. prot_Q12923_exchange
   → prot_Q12923  (extracellular)
   Genes: PTPN13

1527. prot_Q12974_exchange
   → prot_Q12974  (extracellular)
   Genes: PTP4A2

1528. prot_Q13011_exchange
   → prot_Q13011  (extracellular)
   Genes: ECH1

1529. prot_Q13043_exchange
   → prot_Q13043  (extracellular)
   Genes: STK4

1530. prot_Q13049_exchange
   → prot_Q13049  (extracellular)
   Genes: TRIM32

1531. prot_Q13057_exchange
   → prot_Q13057  (extracellular)
   Genes: COASY

1532. prot_Q13064_exchange
   → prot_Q13064  (extracellular)
   Genes: MKRN3

1533. prot_Q13087_exchange
   → prot_Q13087  (extracellular)
   Genes: PDIA2

1534. prot_Q13093_exchange
   → prot_Q13093  (extracellular)
   Genes: PLA2G7

1535. prot_Q13107_exchange
   → prot_Q13107  (extracellular)
   Genes: USP4

1536. prot_Q13115_exchange
   → prot_Q13115  (extracellular)
   Genes: DUSP4

1537. prot_Q13126_exchange
   → prot_Q13126  (extracellular)
   Genes: MTAP

1538. prot_Q13131_exchange
   → prot_Q13131  (extracellular)
   Genes: PRKAA1

1539. prot_Q13153_exchange
   → prot_Q13153  (extracellular)
   Genes: PAK1

1540. prot_Q13163_exchange
   → prot_Q13163  (extracellular)
   Genes: MAP2K5

1541. prot_Q13164_exchange
   → prot_Q13164  (extracellular)
   Genes: MAPK7

1542. prot_Q13177_exchange
   → prot_Q13177  (extracellular)
   Genes: PAK2

1543. prot_Q13188_exchange
   → prot_Q13188  (extracellular)
   Genes: STK3

1544. prot_Q13191_exchange
   → prot_Q13191  (extracellular)
   Genes: CBLB

1545. prot_Q13202_exchange
   → prot_Q13202  (extracellular)
   Genes: DUSP8

1546. prot_Q13231_exchange
   → prot_Q13231  (extracellular)
   Genes: CHIT1

1547. prot_Q13232_exchange
   → prot_Q13232  (extracellular)
   Genes: NME3

1548. prot_Q13233_exchange
   → prot_Q13233  (extracellular)
   Genes: MAP3K1

1549. prot_Q13237_exchange
   → prot_Q13237  (extracellular)
   Genes: PRKG2

1550. prot_Q13268_exchange
   → prot_Q13268  (extracellular)
   Genes: DHRS2

1551. prot_Q13308_exchange
   → prot_Q13308  (extracellular)
   Genes: PTK7

1552. prot_Q13315_exchange
   → prot_Q13315  (extracellular)
   Genes: ATM

1553. prot_Q13332_exchange
   → prot_Q13332  (extracellular)
   Genes: PTPRS

1554. prot_Q13356_exchange
   → prot_Q13356  (extracellular)
   Genes: PPIL2

1555. prot_Q13363_exchange
   → prot_Q13363  (extracellular)
   Genes: CTBP1

1556. prot_Q13370_exchange
   → prot_Q13370  (extracellular)
   Genes: PDE3B

1557. prot_Q13393_exchange
   → prot_Q13393  (extracellular)
   Genes: PLD1

1558. prot_Q13395_exchange
   → prot_Q13395  (extracellular)
   Genes: TARBP1

1559. prot_Q13418_exchange
   → prot_Q13418  (extracellular)
   Genes: ILK

1560. prot_Q13423_exchange
   → prot_Q13423  (extracellular)
   Genes: NNT

1561. prot_Q13427_exchange
   → prot_Q13427  (extracellular)
   Genes: PPIG

1562. prot_Q13451_exchange
   → prot_Q13451  (extracellular)
   Genes: FKBP5

1563. prot_Q13454_exchange
   → prot_Q13454  (extracellular)
   Genes: TUSC3

1564. prot_Q13464_exchange
   → prot_Q13464  (extracellular)
   Genes: ROCK1

1565. prot_Q13470_exchange
   → prot_Q13470  (extracellular)
   Genes: TNK1

1566. prot_Q13488_exchange
   → prot_Q13488  (extracellular)
   Genes: TCIRG1

1567. prot_Q13496_exchange
   → prot_Q13496  (extracellular)
   Genes: MTM1

1568. prot_Q13508_exchange
   → prot_Q13508  (extracellular)
   Genes: ART3

1569. prot_Q13510_exchange
   → prot_Q13510  (extracellular)
   Genes: ASAH1

1570. prot_Q13522_exchange
   → prot_Q13522  (extracellular)
   Genes: PPP1R1A

1571. prot_Q13523_exchange
   → prot_Q13523  (extracellular)
   Genes: PRP4K

1572. prot_Q13526_exchange
   → prot_Q13526  (extracellular)
   Genes: PIN1

1573. prot_Q13535_exchange
   → prot_Q13535  (extracellular)
   Genes: ATR

1574. prot_Q13546_exchange
   → prot_Q13546  (extracellular)
   Genes: RIPK1

1575. prot_Q13554_exchange
   → prot_Q13554  (extracellular)
   Genes: CAMK2B

1576. prot_Q13555_exchange
   → prot_Q13555  (extracellular)
   Genes: CAMK2G

1577. prot_Q13557_exchange
   → prot_Q13557  (extracellular)
   Genes: CAMK2D

1578. prot_Q13564_exchange
   → prot_Q13564  (extracellular)
   Genes: NAE1

1579. prot_Q13572_exchange
   → prot_Q13572  (extracellular)
   Genes: ITPK1

1580. prot_Q13574_exchange
   → prot_Q13574  (extracellular)
   Genes: DGKZ

1581. prot_Q13613_exchange
   → prot_Q13613  (extracellular)
   Genes: MTMR1

1582. prot_Q13614_exchange
   → prot_Q13614  (extracellular)
   Genes: MTMR2

1583. prot_Q13615_exchange
   → prot_Q13615  (extracellular)
   Genes: MTMR3

1584. prot_Q13627_exchange
   → prot_Q13627  (extracellular)
   Genes: DYRK1A

1585. prot_Q13630_exchange
   → prot_Q13630  (extracellular)
   Genes: GFUS

1586. prot_Q13705_exchange
   → prot_Q13705  (extracellular)
   Genes: ACVR2B

1587. prot_Q13724_exchange
   → prot_Q13724  (extracellular)
   Genes: MOGS

1588. prot_Q13733_exchange
   → prot_Q13733  (extracellular)
   Genes: ATP1A4

1589. prot_Q13822_exchange
   → prot_Q13822  (extracellular)
   Genes: ENPP2

1590. prot_Q13825_exchange
   → prot_Q13825  (extracellular)
   Genes: AUH

1591. prot_Q13873_exchange
   → prot_Q13873  (extracellular)
   Genes: BMPR2

1592. prot_Q13882_exchange
   → prot_Q13882  (extracellular)
   Genes: PTK6

1593. prot_Q13907_exchange
   → prot_Q13907  (extracellular)
   Genes: IDI1

1594. prot_Q13946_exchange
   → prot_Q13946  (extracellular)
   Genes: PDE7A

1595. prot_Q13956_exchange
   → prot_Q13956  (extracellular)
   Genes: PDE6H

1596. prot_Q13976_exchange
   → prot_Q13976  (extracellular)
   Genes: PRKG1

1597. prot_Q14004_exchange
   → prot_Q14004  (extracellular)
   Genes: CDK13

1598. prot_Q14012_exchange
   → prot_Q14012  (extracellular)
   Genes: CAMK1

1599. prot_Q14032_exchange
   → prot_Q14032  (extracellular)
   Genes: BAAT

1600. prot_Q14117_exchange
   → prot_Q14117  (extracellular)
   Genes: DPYS

1601. prot_Q14123_exchange
   → prot_Q14123  (extracellular)
   Genes: PDE1C

1602. prot_Q14139_exchange
   → prot_Q14139  (extracellular)
   Genes: UBE4A

1603. prot_Q14164_exchange
   → prot_Q14164  (extracellular)
   Genes: IKBKE

1604. prot_Q14181_exchange
   → prot_Q14181  (extracellular)
   Genes: POLA2

1605. prot_Q14192_exchange
   → prot_Q14192  (extracellular)
   Genes: FHL2

1606. prot_Q14195_exchange
   → prot_Q14195  (extracellular)
   Genes: DPYSL3

1607. prot_Q14197_exchange
   → prot_Q14197  (extracellular)
   Genes: MRPL58

1608. prot_Q14289_exchange
   → prot_Q14289  (extracellular)
   Genes: PTK2B

1609. prot_Q14296_exchange
   → prot_Q14296  (extracellular)
   Genes: FASTK

1610. prot_Q14318_exchange
   → prot_Q14318  (extracellular)
   Genes: FKBP8

1611. prot_Q14353_exchange
   → prot_Q14353  (extracellular)
   Genes: GAMT

1612. prot_Q14376_exchange
   → prot_Q14376  (extracellular)
   Genes: GALE

1613. prot_Q14390_exchange
   → prot_Q14390  (extracellular)
   Genes: GGTLC2

1614. prot_Q14409_exchange
   → prot_Q14409  (extracellular)
   Genes: GK3

1615. prot_Q14410_exchange
   → prot_Q14410  (extracellular)
   Genes: GK2

1616. prot_Q14432_exchange
   → prot_Q14432  (extracellular)
   Genes: PDE3A

1617. prot_Q14435_exchange
   → prot_Q14435  (extracellular)
   Genes: GALNT3

1618. prot_Q14442_exchange
   → prot_Q14442  (extracellular)
   Genes: PIGH

1619. prot_Q14527_exchange
   → prot_Q14527  (extracellular)
   Genes: HLTF

1620. prot_Q14534_exchange
   → prot_Q14534  (extracellular)
   Genes: SQLE

1621. prot_Q14554_exchange
   → prot_Q14554  (extracellular)
   Genes: PDIA5

1622. prot_Q14642_exchange
   → prot_Q14642  (extracellular)
   Genes: INPP5A

1623. prot_Q14669_exchange
   → prot_Q14669  (extracellular)
   Genes: TRIP12

1624. prot_Q14680_exchange
   → prot_Q14680  (extracellular)
   Genes: MELK

1625. prot_Q14686_exchange
   → prot_Q14686  (extracellular)
   Genes: NCOA6

1626. prot_Q14693_exchange
   → prot_Q14693  (extracellular)
   Genes: LPIN1

1627. prot_Q14694_exchange
   → prot_Q14694  (extracellular)
   Genes: USP10

1628. prot_Q14697_exchange
   → prot_Q14697  (extracellular)
   Genes: GANAB

1629. prot_Q14739_exchange
   → prot_Q14739  (extracellular)
   Genes: LBR

1630. prot_Q14749_exchange
   → prot_Q14749  (extracellular)
   Genes: GNMT

1631. prot_Q147X3_exchange
   → prot_Q147X3  (extracellular)
   Genes: NAA30

1632. prot_Q14914_exchange
   → prot_Q14914  (extracellular)
   Genes: PTGR1

1633. prot_Q149N8_exchange
   → prot_Q149N8  (extracellular)
   Genes: SHPRH

1634. prot_Q15005_exchange
   → prot_Q15005  (extracellular)
   Genes: SPCS2

1635. prot_Q15034_exchange
   → prot_Q15034  (extracellular)
   Genes: HERC3

1636. prot_Q15046_exchange
   → prot_Q15046  (extracellular)
   Genes: KARS1

1637. prot_Q15047_exchange
   → prot_Q15047  (extracellular)
   Genes: SETDB1

1638. prot_Q15054_exchange
   → prot_Q15054  (extracellular)
   Genes: POLD3

1639. prot_Q15067_exchange
   → prot_Q15067  (extracellular)
   Genes: ACOX1

1640. prot_Q15084_exchange
   → prot_Q15084  (extracellular)
   Genes: PDIA6

1641. prot_Q15102_exchange
   → prot_Q15102  (extracellular)
   Genes: PAFAH1B3

1642. prot_Q15111_exchange
   → prot_Q15111  (extracellular)
   Genes: PLCL1

1643. prot_Q15118_exchange
   → prot_Q15118  (extracellular)
   Genes: PDK1

1644. prot_Q15119_exchange
   → prot_Q15119  (extracellular)
   Genes: PDK2

1645. prot_Q15120_exchange
   → prot_Q15120  (extracellular)
   Genes: PDK3

1646. prot_Q15124_exchange
   → prot_Q15124  (extracellular)
   Genes: PGM5

1647. prot_Q15125_exchange
   → prot_Q15125  (extracellular)
   Genes: EBP

1648. prot_Q15126_exchange
   → prot_Q15126  (extracellular)
   Genes: PMVK

1649. prot_Q15131_exchange
   → prot_Q15131  (extracellular)
   Genes: CDK10

1650. prot_Q15139_exchange
   → prot_Q15139  (extracellular)
   Genes: PRKD1

1651. prot_Q15147_exchange
   → prot_Q15147  (extracellular)
   Genes: PLCB4

1652. prot_Q15165_exchange
   → prot_Q15165  (extracellular)
   Genes: PON2

1653. prot_Q15166_exchange
   → prot_Q15166  (extracellular)
   Genes: PON3

1654. prot_Q15181_exchange
   → prot_Q15181  (extracellular)
   Genes: PPA1

1655. prot_Q15185_exchange
   → prot_Q15185  (extracellular)
   Genes: PTGES3

1656. prot_Q15208_exchange
   → prot_Q15208  (extracellular)
   Genes: STK38

1657. prot_Q15256_exchange
   → prot_Q15256  (extracellular)
   Genes: PTPRR

1658. prot_Q15262_exchange
   → prot_Q15262  (extracellular)
   Genes: PTPRK

1659. prot_Q15274_exchange
   → prot_Q15274  (extracellular)
   Genes: QPRT

1660. prot_Q15303_exchange
   → prot_Q15303  (extracellular)
   Genes: ERBB4

1661. prot_Q15327_exchange
   → prot_Q15327  (extracellular)
   Genes: ANKRD1

1662. prot_Q15349_exchange
   → prot_Q15349  (extracellular)
   Genes: RPS6KA2

1663. prot_Q15375_exchange
   → prot_Q15375  (extracellular)
   Genes: EPHA7

1664. prot_Q15386_exchange
   → prot_Q15386  (extracellular)
   Genes: UBE3C

1665. prot_Q15392_exchange
   → prot_Q15392  (extracellular)
   Genes: DHCR24

1666. prot_Q15418_exchange
   → prot_Q15418  (extracellular)
   Genes: RPS6KA1

1667. prot_Q15493_exchange
   → prot_Q15493  (extracellular)
   Genes: RGN

1668. prot_Q15569_exchange
   → prot_Q15569  (extracellular)
   Genes: TESK1

1669. prot_Q15596_exchange
   → prot_Q15596  (extracellular)
   Genes: NCOA2

1670. prot_Q15648_exchange
   → prot_Q15648  (extracellular)
   Genes: MED1

1671. prot_Q15661_exchange
   → prot_Q15661  (extracellular)
   Genes: TPSAB1

1672. prot_Q15678_exchange
   → prot_Q15678  (extracellular)
   Genes: PTPN14

1673. prot_Q15735_exchange
   → prot_Q15735  (extracellular)
   Genes: INPP5J

1674. prot_Q15738_exchange
   → prot_Q15738  (extracellular)
   Genes: NSDHL

1675. prot_Q15746_exchange
   → prot_Q15746  (extracellular)
   Genes: MYLK

1676. prot_Q15751_exchange
   → prot_Q15751  (extracellular)
   Genes: HERC1

1677. prot_Q15759_exchange
   → prot_Q15759  (extracellular)
   Genes: MAPK11

1678. prot_Q15772_exchange
   → prot_Q15772  (extracellular)
   Genes: SPEG

1679. prot_Q15788_exchange
   → prot_Q15788  (extracellular)
   Genes: NCOA1

1680. prot_Q15800_exchange
   → prot_Q15800  (extracellular)
   Genes: MSMO1

1681. prot_Q15831_exchange
   → prot_Q15831  (extracellular)
   Genes: STK11

1682. prot_Q15835_exchange
   → prot_Q15835  (extracellular)
   Genes: GRK1

1683. prot_Q15910_exchange
   → prot_Q15910  (extracellular)
   Genes: EZH2

1684. prot_Q16134_exchange
   → prot_Q16134  (extracellular)
   Genes: ETFDH

1685. prot_Q16222_exchange
   → prot_Q16222  (extracellular)
   Genes: UAP1

1686. prot_Q16288_exchange
   → prot_Q16288  (extracellular)
   Genes: NTRK3

1687. prot_Q16394_exchange
   → prot_Q16394  (extracellular)
   Genes: EXT1

1688. prot_Q16512_exchange
   → prot_Q16512  (extracellular)
   Genes: PKN1

1689. prot_Q16513_exchange
   → prot_Q16513  (extracellular)
   Genes: PKN2

1690. prot_Q16518_exchange
   → prot_Q16518  (extracellular)
   Genes: RPE65

1691. prot_Q16539_exchange
   → prot_Q16539  (extracellular)
   Genes: MAPK14

1692. prot_Q16555_exchange
   → prot_Q16555  (extracellular)
   Genes: DPYSL2

1693. prot_Q16566_exchange
   → prot_Q16566  (extracellular)
   Genes: CAMK4

1694. prot_Q16584_exchange
   → prot_Q16584  (extracellular)
   Genes: MAP3K11

1695. prot_Q16595_exchange
   → prot_Q16595  (extracellular)
   Genes: FXN

1696. prot_Q16613_exchange
   → prot_Q16613  (extracellular)
   Genes: AANAT

1697. prot_Q16620_exchange
   → prot_Q16620  (extracellular)
   Genes: NTRK2

1698. prot_Q16635_exchange
   → prot_Q16635  (extracellular)
   Genes: TAFAZZIN

1699. prot_Q16644_exchange
   → prot_Q16644  (extracellular)
   Genes: MAPKAPK3

1700. prot_Q16647_exchange
   → prot_Q16647  (extracellular)
   Genes: PTGIS

1701. prot_Q16654_exchange
   → prot_Q16654  (extracellular)
   Genes: PDK4

1702. prot_Q16656_exchange
   → prot_Q16656  (extracellular)
   Genes: NRF1

1703. prot_Q16659_exchange
   → prot_Q16659  (extracellular)
   Genes: MAPK6

1704. prot_Q16667_exchange
   → prot_Q16667  (extracellular)
   Genes: CDKN3

1705. prot_Q16671_exchange
   → prot_Q16671  (extracellular)
   Genes: AMHR2

1706. prot_Q16678_exchange
   → prot_Q16678  (extracellular)
   Genes: CYP1B1

1707. prot_Q16690_exchange
   → prot_Q16690  (extracellular)
   Genes: DUSP5

1708. prot_Q16696_exchange
   → prot_Q16696  (extracellular)
   Genes: CYP2A13

1709. prot_Q16698_exchange
   → prot_Q16698  (extracellular)
   Genes: DECR1

1710. prot_Q16706_exchange
   → prot_Q16706  (extracellular)
   Genes: MAN2A1

1711. prot_Q16718_exchange
   → prot_Q16718  (extracellular)
   Genes: NDUFA5

1712. prot_Q16719_exchange
   → prot_Q16719  (extracellular)
   Genes: KYNU

1713. prot_Q16720_exchange
   → prot_Q16720  (extracellular)
   Genes: ATP2B3

1714. prot_Q16739_exchange
   → prot_Q16739  (extracellular)
   Genes: UGCG

1715. prot_Q16760_exchange
   → prot_Q16760  (extracellular)
   Genes: DGKD

1716. prot_Q16762_exchange
   → prot_Q16762  (extracellular)
   Genes: TST

1717. prot_Q16763_exchange
   → prot_Q16763  (extracellular)
   Genes: UBE2S

1718. prot_Q16769_exchange
   → prot_Q16769  (extracellular)
   Genes: QPCT

1719. prot_Q16772_exchange
   → prot_Q16772  (extracellular)
   Genes: GSTA3

1720. prot_Q16773_exchange
   → prot_Q16773  (extracellular)
   Genes: KYAT1

1721. prot_Q16774_exchange
   → prot_Q16774  (extracellular)
   Genes: GUK1

1722. prot_Q16775_exchange
   → prot_Q16775  (extracellular)
   Genes: HAGH

1723. prot_Q16790_exchange
   → prot_Q16790  (extracellular)
   Genes: CA9

1724. prot_Q16795_exchange
   → prot_Q16795  (extracellular)
   Genes: NDUFA9

1725. prot_Q16798_exchange
   → prot_Q16798  (extracellular)
   Genes: ME3

1726. prot_Q16816_exchange
   → prot_Q16816  (extracellular)
   Genes: PHKG1

1727. prot_Q16821_exchange
   → prot_Q16821  (extracellular)
   Genes: PPP1R3A

1728. prot_Q16822_exchange
   → prot_Q16822  (extracellular)
   Genes: PCK2

1729. prot_Q16825_exchange
   → prot_Q16825  (extracellular)
   Genes: PTPN21

1730. prot_Q16827_exchange
   → prot_Q16827  (extracellular)
   Genes: PTPRO

1731. prot_Q16828_exchange
   → prot_Q16828  (extracellular)
   Genes: DUSP6

1732. prot_Q16829_exchange
   → prot_Q16829  (extracellular)
   Genes: DUSP7

1733. prot_Q16831_exchange
   → prot_Q16831  (extracellular)
   Genes: UPP1

1734. prot_Q16832_exchange
   → prot_Q16832  (extracellular)
   Genes: DDR2

1735. prot_Q16836_exchange
   → prot_Q16836  (extracellular)
   Genes: HADH

1736. prot_Q16842_exchange
   → prot_Q16842  (extracellular)
   Genes: ST3GAL2

1737. prot_Q16849_exchange
   → prot_Q16849  (extracellular)
   Genes: PTPRN

1738. prot_Q16850_exchange
   → prot_Q16850  (extracellular)
   Genes: CYP51A1

1739. prot_Q16851_exchange
   → prot_Q16851  (extracellular)
   Genes: UGP2

1740. prot_Q16853_exchange
   → prot_Q16853  (extracellular)
   Genes: AOC3

1741. prot_Q16854_exchange
   → prot_Q16854  (extracellular)
   Genes: DGUOK

1742. prot_Q16864_exchange
   → prot_Q16864  (extracellular)
   Genes: ATP6V1F

1743. prot_Q16873_exchange
   → prot_Q16873  (extracellular)
   Genes: LTC4S

1744. prot_Q16875_exchange
   → prot_Q16875  (extracellular)
   Genes: PFKFB3

1745. prot_Q16877_exchange
   → prot_Q16877  (extracellular)
   Genes: PFKFB4

1746. prot_Q16878_exchange
   → prot_Q16878  (extracellular)
   Genes: CDO1

1747. prot_Q16880_exchange
   → prot_Q16880  (extracellular)
   Genes: UGT8

1748. prot_Q16881_exchange
   → prot_Q16881  (extracellular)
   Genes: TXNRD1

1749. prot_Q17RR3_exchange
   → prot_Q17RR3  (extracellular)
   Genes: PNLIPRP3

1750. prot_Q2M2I8_exchange
   → prot_Q2M2I8  (extracellular)
   Genes: AAK1

1751. prot_Q2M3T9_exchange
   → prot_Q2M3T9  (extracellular)
   Genes: HYAL4

1752. prot_Q2NL67_exchange
   → prot_Q2NL67  (extracellular)
   Genes: PARP6

1753. prot_Q2QD12_exchange
   → prot_Q2QD12  (extracellular)
   Genes: RPEL1

1754. prot_Q2TAA5_exchange
   → prot_Q2TAA5  (extracellular)
   Genes: ALG11

1755. prot_Q2TB90_exchange
   → prot_Q2TB90  (extracellular)
   Genes: HKDC1

1756. prot_Q32M88_exchange
   → prot_Q32M88  (extracellular)
   Genes: PGGHG

1757. prot_Q32MK0_exchange
   → prot_Q32MK0  (extracellular)
   Genes: MYLK3

1758. prot_Q32NB8_exchange
   → prot_Q32NB8  (extracellular)
   Genes: PGS1

1759. prot_Q32ZL2_exchange
   → prot_Q32ZL2  (extracellular)
   Genes: PLPPR5

1760. prot_Q38SD2_exchange
   → prot_Q38SD2  (extracellular)
   Genes: LRRK1

1761. prot_Q3I5F7_exchange
   → prot_Q3I5F7  (extracellular)
   Genes: ACOT6

1762. prot_Q3KQV9_exchange
   → prot_Q3KQV9  (extracellular)
   Genes: UAP1L1

1763. prot_Q3L8U1_exchange
   → prot_Q3L8U1  (extracellular)
   Genes: CHD9

1764. prot_Q3LFD5_exchange
   → prot_Q3LFD5  (extracellular)
   Genes: USP41P

1765. prot_Q3LIE5_exchange
   → prot_Q3LIE5  (extracellular)
   Genes: ADPRM

1766. prot_Q3LXA3_exchange
   → prot_Q3LXA3  (extracellular)
   Genes: TKFC

1767. prot_Q3MJ16_exchange
   → prot_Q3MJ16  (extracellular)
   Genes: PLA2G4E

1768. prot_Q3MUY2_exchange
   → prot_Q3MUY2  (extracellular)
   Genes: PIGY

1769. prot_Q3SY69_exchange
   → prot_Q3SY69  (extracellular)
   Genes: ALDH1L2

1770. prot_Q3SY77_exchange
   → prot_Q3SY77  (extracellular)
   Genes: UGT3A2

1771. prot_Q3SYC2_exchange
   → prot_Q3SYC2  (extracellular)
   Genes: MOGAT2

1772. prot_Q3T906_exchange
   → prot_Q3T906  (extracellular)
   Genes: GNPTAB

1773. prot_Q3V5L5_exchange
   → prot_Q3V5L5  (extracellular)
   Genes: MGAT5B

1774. prot_Q460N3_exchange
   → prot_Q460N3  (extracellular)
   Genes: PARP15

1775. prot_Q460N5_exchange
   → prot_Q460N5  (extracellular)
   Genes: PARP14

1776. prot_Q495W5_exchange
   → prot_Q495W5  (extracellular)
   Genes: POFUT4

1777. prot_Q49A17_exchange
   → prot_Q49A17  (extracellular)
   Genes: GALNTL6

1778. prot_Q4FZB7_exchange
   → prot_Q4FZB7  (extracellular)
   Genes: KMT5B

1779. prot_Q4G0N4_exchange
   → prot_Q4G0N4  (extracellular)
   Genes: NADK2

1780. prot_Q4G0W2_exchange
   → prot_Q4G0W2  (extracellular)
   Genes: DUSP28

1781. prot_Q4G176_exchange
   → prot_Q4G176  (extracellular)
   Genes: ACSF3

1782. prot_Q4KWH8_exchange
   → prot_Q4KWH8  (extracellular)
   Genes: PLCH1

1783. prot_Q4L235_exchange
   → prot_Q4L235  (extracellular)
   Genes: AASDH

1784. prot_Q4LE39_exchange
   → prot_Q4LE39  (extracellular)
   Genes: ARID4B

1785. prot_Q504Q3_exchange
   → prot_Q504Q3  (extracellular)
   Genes: PAN2

1786. prot_Q52WX2_exchange
   → prot_Q52WX2  (extracellular)
   Genes: SBK1

1787. prot_Q53EU6_exchange
   → prot_Q53EU6  (extracellular)
   Genes: GPAT3

1788. prot_Q53FZ2_exchange
   → prot_Q53FZ2  (extracellular)
   Genes: ACSM3

1789. prot_Q53GL7_exchange
   → prot_Q53GL7  (extracellular)
   Genes: PARP10

1790. prot_Q53GQ0_exchange
   → prot_Q53GQ0  (extracellular)
   Genes: HSD17B12

1791. prot_Q53GS7_exchange
   → prot_Q53GS7  (extracellular)
   Genes: GLE1

1792. prot_Q53H12_exchange
   → prot_Q53H12  (extracellular)
   Genes: AGK

1793. prot_Q53H47_exchange
   → prot_Q53H47  (extracellular)
   Genes: SETMAR

1794. prot_Q53H54_exchange
   → prot_Q53H54  (extracellular)
   Genes: TYW2

1795. prot_Q53H96_exchange
   → prot_Q53H96  (extracellular)
   Genes: PYCR3

1796. prot_Q53TN4_exchange
   → prot_Q53TN4  (extracellular)
   Genes: CYBRD1

1797. prot_Q56NI9_exchange
   → prot_Q56NI9  (extracellular)
   Genes: ESCO2

1798. prot_Q58HT5_exchange
   → prot_Q58HT5  (extracellular)
   Genes: AWAT1

1799. prot_Q59H18_exchange
   → prot_Q59H18  (extracellular)
   Genes: TNNI3K

1800. prot_Q5BKT4_exchange
   → prot_Q5BKT4  (extracellular)
   Genes: ALG10

1801. prot_Q5EBM0_exchange
   → prot_Q5EBM0  (extracellular)
   Genes: CMPK2

1802. prot_Q5FVE4_exchange
   → prot_Q5FVE4  (extracellular)
   Genes: ACSBG2

1803. prot_Q5FWF5_exchange
   → prot_Q5FWF5  (extracellular)
   Genes: ESCO1

1804. prot_Q5GLZ8_exchange
   → prot_Q5GLZ8  (extracellular)
   Genes: HERC4

1805. prot_Q5H8A4_exchange
   → prot_Q5H8A4  (extracellular)
   Genes: PIGG

1806. prot_Q5HYJ1_exchange
   → prot_Q5HYJ1  (extracellular)
   Genes: TECRL

1807. prot_Q5HYK3_exchange
   → prot_Q5HYK3  (extracellular)
   Genes: COQ5

1808. prot_Q5I0G3_exchange
   → prot_Q5I0G3  (extracellular)
   Genes: MDH1B

1809. prot_Q5I7T1_exchange
   → prot_Q5I7T1  (extracellular)
   Genes: ALG10B

1810. prot_Q5JPI9_exchange
   → prot_Q5JPI9  (extracellular)
   Genes: EEF1AKMT2

1811. prot_Q5JRA6_exchange
   → prot_Q5JRA6  (extracellular)
   Genes: MIA3

1812. prot_Q5JZY3_exchange
   → prot_Q5JZY3  (extracellular)
   Genes: EPHA10

1813. prot_Q5K4L6_exchange
   → prot_Q5K4L6  (extracellular)
   Genes: SLC27A3

1814. prot_Q5KSL6_exchange
   → prot_Q5KSL6  (extracellular)
   Genes: DGKK

1815. prot_Q5MAI5_exchange
   → prot_Q5MAI5  (extracellular)
   Genes: CDKL4

1816. prot_Q5MY95_exchange
   → prot_Q5MY95  (extracellular)
   Genes: ENTPD8

1817. prot_Q5QJU3_exchange
   → prot_Q5QJU3  (extracellular)
   Genes: ACER2

1818. prot_Q5R387_exchange
   → prot_Q5R387  (extracellular)
   Genes: PLA2G2C

1819. prot_Q5S007_exchange
   → prot_Q5S007  (extracellular)
   Genes: LRRK2

1820. prot_Q5SGD2_exchange
   → prot_Q5SGD2  (extracellular)
   Genes: PPM1L

1821. prot_Q5SRE5_exchange
   → prot_Q5SRE5  (extracellular)
   Genes: NUP188

1822. prot_Q5SSQ6_exchange
   → prot_Q5SSQ6  (extracellular)
   Genes: SAPCD1

1823. prot_Q5SY16_exchange
   → prot_Q5SY16  (extracellular)
   Genes: NOL9

1824. prot_Q5SZD4_exchange
   → prot_Q5SZD4  (extracellular)
   Genes: GLYATL3

1825. prot_Q5T013_exchange
   → prot_Q5T013  (extracellular)
   Genes: HYI

1826. prot_Q5T0T0_exchange
   → prot_Q5T0T0  (extracellular)
   Genes: MARCHF8

1827. prot_Q5T2R2_exchange
   → prot_Q5T2R2  (extracellular)
   Genes: PDSS1

1828. prot_Q5T447_exchange
   → prot_Q5T447  (extracellular)
   Genes: HECTD3

1829. prot_Q5T4B2_exchange
   → prot_Q5T4B2  (extracellular)
   Genes: CERCAM

1830. prot_Q5T4S7_exchange
   → prot_Q5T4S7  (extracellular)
   Genes: UBR4

1831. prot_Q5T9C9_exchange
   → prot_Q5T9C9  (extracellular)
   Genes: PIP5KL1

1832. prot_Q5TA31_exchange
   → prot_Q5TA31  (extracellular)
   Genes: RNF187

1833. prot_Q5TAX3_exchange
   → prot_Q5TAX3  (extracellular)
   Genes: TUT4

1834. prot_Q5TCH4_exchange
   → prot_Q5TCH4  (extracellular)
   Genes: CYP4A22

1835. prot_Q5TCS8_exchange
   → prot_Q5TCS8  (extracellular)
   Genes: AK9

1836. prot_Q5TCX8_exchange
   → prot_Q5TCX8  (extracellular)
   Genes: MAP3K21

1837. prot_Q5TDP6_exchange
   → prot_Q5TDP6  (extracellular)
   Genes: LGSN

1838. prot_Q5TEU4_exchange
   → prot_Q5TEU4  (extracellular)
   Genes: NDUFAF5

1839. prot_Q5U5R9_exchange
   → prot_Q5U5R9  (extracellular)
   Genes: HECTD2

1840. prot_Q5UE93_exchange
   → prot_Q5UE93  (extracellular)
   Genes: PIK3R6

1841. prot_Q5VT25_exchange
   → prot_Q5VT25  (extracellular)
   Genes: CDC42BPA

1842. prot_Q5VTR2_exchange
   → prot_Q5VTR2  (extracellular)
   Genes: RNF20

1843. prot_Q5VTY9_exchange
   → prot_Q5VTY9  (extracellular)
   Genes: HHAT

1844. prot_Q5VU65_exchange
   → prot_Q5VU65  (extracellular)
   Genes: NUP210L

1845. prot_Q5VV43_exchange
   → prot_Q5VV43  (extracellular)
   Genes: KIAA0319

1846. prot_Q5VVX9_exchange
   → prot_Q5VVX9  (extracellular)
   Genes: UBE2U

1847. prot_Q5VWC8_exchange
   → prot_Q5VWC8  (extracellular)
   Genes: HACD4

1848. prot_Q5VYS8_exchange
   → prot_Q5VYS8  (extracellular)
   Genes: TUT7

1849. prot_Q5VZP5_exchange
   → prot_Q5VZP5  (extracellular)
   Genes: STYXL2

1850. prot_Q5VZV1_exchange
   → prot_Q5VZV1  (extracellular)
   Genes: METTL21C

1851. prot_Q5VZY2_exchange
   → prot_Q5VZY2  (extracellular)
   Genes: PLPP4

1852. prot_Q5W0Z9_exchange
   → prot_Q5W0Z9  (extracellular)
   Genes: ZDHHC20

1853. prot_Q5XG87_exchange
   → prot_Q5XG87  (extracellular)
   Genes: TENT4A

1854. prot_Q5XPI4_exchange
   → prot_Q5XPI4  (extracellular)
   Genes: RNF123

1855. prot_Q63HM1_exchange
   → prot_Q63HM1  (extracellular)
   Genes: AFMID